Cardiolipin Biosynthesis CL(18:1(9Z)/18:2(9Z,12Z)/14:0/18:2(9Z,12Z)) (SMP0292212)

Organism: Mus musculus
Category: Metabolite Pathway / Metabolic

Description
Cardiolipin (CL) is an important component of the inner mitochondrial membrane where it constitutes about 20% of the total lipid composition. It is essential for the optimal function of numerous enzymes that are involved in mitochondrial energy metabolism (Wikipedia). Cardiolipin biosynthesis occurs mainly in the mitochondria, but there also exists an alternative synthesis route for CDP-diacylglycerol that takes place in the endoplasmic reticulum. This second route may supplement this pathway. All membrane-localized enzymes are coloured dark green in the image. First, dihydroxyacetone phosphate (or glycerone phosphate) from glycolysis is used by the cytosolic enzyme glycerol-3-phosphate dehydrogenase [NAD(+)] to synthesize sn-glycerol 3-phosphate. Second, the mitochondrial outer membrane enzyme glycerol-3-phosphate acyltransferase esterifies an acyl-group to the sn-1 position of sn-glycerol 3-phosphate to form 1-acyl-sn-glycerol 3-phosphate (lysophosphatidic acid or LPA). Third, the enzyme 1-acyl-sn-glycerol-3-phosphate acyltransferase converts LPA into phosphatidic acid (PA or 1,2-diacyl-sn-glycerol 3-phosphate) by esterifying an acyl-group to the sn-2 position of the glycerol backbone. PA is then transferred to the inner mitochondrial membrane to continue cardiolipin synthesis. Fourth, magnesium-dependent phosphatidate cytidylyltransferase catalyzes the conversion of PA into CDP-diacylglycerol. Fifth, CDP-diacylglycerol--glycerol-3-phosphate 3-phosphatidyltransferase synthesizes phosphatidylglycerophosphate (PGP). Sixth, phosphatidylglycerophosphatase and protein-tyrosine phosphatase dephosphorylates PGP to form phosphatidylglycerol (PG). Last, cardiolipin synthase catalyzes the synthesis of cardiolipin by transferring a phosphatidyl group from a second CDP-diacylglycerol to PG. It requires a divalent metal cation cofactor.

Reactions among these elements
1. Dihydroxyacetone phosphate + NADH => Glycerol 3-phosphate + NAD; enzyme: Glycerol-3-phosphate dehydrogenase [NAD(+)], cytoplasmic (Gpd1)
2. Oleoyl-CoA + Glycerol 3-phosphate => Coenzyme A + LysoPA(18:1(9Z)/0:0); enzyme: Glycerol-3-phosphate acyltransferase (Gpam), glycerol-3-phosphate acyltransferase
3. LysoPA(18:1(9Z)/0:0) + Linoleoyl-CoA => PA(18:1(9Z)/18:2(9Z,12Z)) + Coenzyme A; enzyme: 1-Acyl-sn-glycerol-3-phosphate acyltransferase epsilon (Agpat5)
4. Cytidine triphosphate + PA(18:1(9Z)/18:2(9Z,12Z)) => Pyrophosphate + CDP-DG(18:1(9Z)/18:2(9Z,12Z)); enzyme: Phosphatidate cytidylyltransferase 2 (Cds2)
5. CDP-DG(18:1(9Z)/18:2(9Z,12Z)) + Glycerol 3-phosphate => PGP(18:1(9Z)/18:2(9Z,12Z)) + Cytidine monophosphate; enzyme: CDP-diacylglycerol--glycerol-3-phosphate 3-phosphatidyltransferase, mitochondrial (Pgs1)

Proteins
Glycerol-3-phosphate dehydrogenase [NAD(+)], cytoplasmic (Gpd1, P13707); Glycerol-3-phosphate dehydrogenase [NAD(+)], cytoplasmic (Gpd1, Q5DTS5); 1-Acyl-sn-glycerol-3-phosphate acyltransferase epsilon (Agpat5, Q9D1E8); 1-acyl-sn-glycerol-3-phosphate acyltransferase epsilon (Agpat5, Q8CGN6); Phosphatidate cytidylyltransferase 2 (Cds2, Q99L43); Phosphatidate cytidylyltransferase 2 (Cds2, Q6NSU1); CDP-diacylglycerol--glycerol-3-phosphate 3-phosphatidyltransferase, mitochondrial (Pgs1, Q8BHF7); CDP-diacylglycerol--glycerol-3-phosphate 3-phosphatidyltransferase, mitochondrial (Pgs1, Q8R4R7); Phosphatidylglycerophosphatase and protein-tyrosine phosphatase 1 (Ptpmt1, Q66GT5); Phosphatidylglycerophosphatase and protein-tyrosine phosphatase 1 (Ptpmt1, Q9D622); Glycerol-3-phosphate acyltransferase; Cardiolipin synthase

Genes in the diagram
Gpam, Crls1

Metabolites
CDP-DG(14:0/18:2(9Z,12Z)); CDP-DG(18:1(9Z)/18:2(9Z,12Z)); Coenzyme A; Cytidine monophosphate; Cytidine triphosphate; Dihydroxyacetone phosphate; Glycerol 3-phosphate; Hydrogen Ion; Linoleoyl-CoA; LysoPA(18:1(9Z)/0:0); NAD; NADH; Oleoyl-CoA; PA(18:1(9Z)/18:2(9Z,12Z)); PG(16:0/16:0); PGP(18:1(9Z)/18:2(9Z,12Z)); Phosphate; Pyrophosphate; Water

References
PMID 3027100, PMID 3755721, PMID 3015943, PMID 1721057, PMID 16682971, PMID 16141072